One subsystem of Path2Models BMID000000142371, a genome-scale metabolic model of Pseudomonas stutzeri DSM 10701: 30 reactions and 22 genes.
The model assigns no subsystems; reactions are grouped by the KEGG pathway of their KEGG reaction, so a group may be only a fragment of its pathway. Arrows are two-way because the pipeline did not curate directions.

1. L-serine hydro-lyase [adding 1-C-(indol-3-yl)glycerol 3-phosphate; L-tryptophan and glyceraldehyde-3-phosphate-forming], EC 4.2.1.20
   H2O + D-glyceraldehyde 3-phosphate + L-tryptophan zwitterion <-> L-serine + (1S,2R)-1-C-(indol-3-yl)glycerol 3-phosphate(2-)  (intracellular)
   Genes: PSJM300_18990 or PSJM300_18995

2. (1S,2R)-1-C-(indol-3-yl)glycerol 3-phosphate D-glyceraldehyde-3-phosphate-lyase, EC 4.1.2.8, 4.2.1.20
   indole + D-glyceraldehyde 3-phosphate <-> (1S,2R)-1-C-(indol-3-yl)glycerol 3-phosphate(2-)  (intracellular)
   Genes: PSJM300_18995

3. 1-(2-Carboxyphenylamino)-1-deoxy-D-ribulose-5-phosphate carboxy-lyase(cyclizing), EC 4.1.1.48
   H(+) + 1-(2-carboxylatophenylamino)-1-deoxy-D-ribulose 5-phosphate(3-) <-> CO(2) + H2O + (1S,2R)-1-C-(indol-3-yl)glycerol 3-phosphate(2-)  (intracellular)
   Genes: PSJM300_03380

4. prephenate hydro-lyase (decarboxylating; phenylpyruvate-forming), EC 1.3.1.12, 4.2.1.51, 4.2.1.91
   H(+) + prephenate <-> CO(2) + H2O + keto-phenylpyruvate  (intracellular)
   Genes: PSJM300_11410

5. L-arogenate hydro-lyase (decarboxylating; L-phenylalanine-forming), EC 4.2.1.51, 4.2.1.91
   H(+) + L-arogenate(1-) <-> CO(2) + H2O + L-phenylalanine  (intracellular)
   Genes: PSJM300_11410

6. L-Phenylalanine:2-oxoglutarate aminotransferase, EC 2.6.1.1, 2.6.1.24, 2.6.1.42, 2.6.1.5, 2.6.1.57, 2.6.1.58, 2.6.1.60, 2.6.1.7, 2.6.1.9
   2-oxoglutarate + L-phenylalanine <-> keto-phenylpyruvate + L-glutamate  (intracellular)
   Genes: PSJM300_07900 or PSJM300_16240 or PSJM300_03890 or PSJM300_11405

7. L-tyrosine:2-oxoglutarate aminotransferase, EC 2.6.1.1, 2.6.1.5, 2.6.1.57, 2.6.1.9
   2-oxoglutarate + L-tyrosine zwitterion <-> 3-(4-hydroxyphenyl)pyruvate + L-glutamate  (intracellular)
   Genes: PSJM300_03890 or PSJM300_11405 or PSJM300_07900 or PSJM300_16240

8. L-Tyrosine:oxygen oxidoreductase (deaminating), EC 1.4.3.2
   H(+) + H2O + dioxygen + L-tyrosine zwitterion <-> H(+) + NH4(+) + 3-(4-hydroxyphenyl)pyruvate + hydrogen peroxide  (intracellular)
   Genes: PSJM300_03890 or PSJM300_07900 or PSJM300_11405 or PSJM300_16240

9. L-tyrosine:pyruvate aminotransferase, EC 2.6.1.58
   pyruvate + L-tyrosine zwitterion <-> 3-(4-hydroxyphenyl)pyruvate + L-alanine zwitterion  (intracellular)
   Genes: PSJM300_03890 or PSJM300_07900 or PSJM300_11405 or PSJM300_16240

10. L-phenylalanine:pyruvate aminotransferase, EC 2.6.1.58
   pyruvate + L-phenylalanine <-> keto-phenylpyruvate + L-alanine zwitterion  (intracellular)
   Genes: PSJM300_03890 or PSJM300_07900 or PSJM300_11405 or PSJM300_16240

11. L-phenylalanine:NAD+ oxidoreductase (deaminating), EC 1.4.1.20, 1.4.1.9
   H2O + NAD(+) + L-phenylalanine <-> H(+) + NADH(2-) + NH4(+) + keto-phenylpyruvate  (intracellular)
   Genes: PSJM300_03890 or PSJM300_07900 or PSJM300_11405 or PSJM300_16240

12. shikimate:NAD+ 3-oxidoreductase, EC 1.1.1.-, 1.1.1.25, 1.1.1.282
   H(+) + NADH(2-) + 3-Dehydroshikimate <-> shikimate + NAD(+)  (intracellular)
   Genes: PSJM300_00245

13. ATP:shikimate 3-phosphotransferase, EC 2.7.1.71
   H(+) + 3-phosphoshikimate + ADP <-> ATP + shikimate  (intracellular)
   Genes: PSJM300_02730

14. Shikimate:NADP+ 3-oxidoreductase, EC 1.1.1.25, 1.1.1.282
   H(+) + NADPH + 3-Dehydroshikimate <-> NADP(+) + shikimate  (intracellular)
   Genes: PSJM300_00245

15. Shikimate:pyrroloquinoline-quinone 3-oxidoreductase, EC 1.1.5.8, 1.1.99.25
   3-Dehydroshikimate + pyrroloquinoline quinol(3-) <-> pyrroloquinoline quinone + shikimate  (intracellular)
   Genes: PSJM300_00245

16. chorismate pyruvate-lyase (amino-accepting; anthranilate-forming), EC 4.1.3.27
   H(+) + anthranilate + H2O + pyruvate <-> NH4(+) + chorismate(2-)  (intracellular)
   Genes: PSJM300_03365 or PSJM300_03370

17. 5-O-(1-Carboxyvinyl)-3-phosphoshikimate phosphate-lyase (chorismate-forming), EC 4.2.3.5
   chorismate(2-) + phosphate <-> 5-O-(1-carboxylatovinyl)-3-phosphonatoshikimate  (intracellular)
   Genes: PSJM300_11335

18. Phosphoenolpyruvate:3-phosphoshikimate 5-O-(1-carboxyvinyl)-transferase, EC 2.5.1.19
   3-phosphoshikimate + phosphoenolpyruvate <-> 5-O-(1-carboxylatovinyl)-3-phosphonatoshikimate + phosphate  (intracellular)
   Genes: PSJM300_11400

19. Chorismate pyruvate-lyase (amino-accepting), EC 4.1.3.27
   H(+) + anthranilate + pyruvate + L-glutamate <-> chorismate(2-) + L-glutamine zwitterion  (intracellular)
   Genes: PSJM300_03365 or PSJM300_03370

20. Chorismate pyruvatemutase, EC 5.4.99.5
   chorismate(2-) <-> prephenate  (intracellular)
   Genes: PSJM300_11410

21. L-arogenate:2-oxoglutarate aminotransferase, EC 2.6.1.57, 2.6.1.78
   oxaloacetate + L-arogenate(1-) <-> L-aspartate(1-) + prephenate  (intracellular)
   Genes: PSJM300_07900 or PSJM300_16240

22. L-arogenate:2-oxoglutarate aminotransferase, EC 2.6.1.79
   2-oxoglutarate + L-arogenate(1-) <-> prephenate + L-glutamate  (intracellular)
   Genes: PSJM300_07900 or PSJM300_16240

23. L-Phenylalanine:oxygen oxidoreductase (deaminating), EC 1.4.3.2
   H2O + dioxygen + L-phenylalanine <-> NH4(+) + keto-phenylpyruvate + hydrogen peroxide  (intracellular)
   Genes: PSJM300_03890 or PSJM300_07900 or PSJM300_11405 or PSJM300_16240

24. L-Phenylalanine,tetrahydrobiopterin:oxygen oxidoreductase (4-hydroxylating), EC 1.14.16.1
   5,6,7,8-tetrahydrobiopterin + dioxygen + L-phenylalanine <-> H2O + D-erythro-7,8-dihydrobiopterin + L-tyrosine zwitterion  (intracellular)
   Genes: PSJM300_16230

25. L-serine hydro-lyase (adding indole; L-tryptophan-forming), EC 4.2.1.122, 4.2.1.20
   H2O + L-tryptophan zwitterion <-> indole + L-serine  (intracellular)
   Genes: PSJM300_18990 or PSJM300_18995

26. Phosphoenolpyruvate:D-erythrose-4-phosphate C-(1-carboxyvinyl)transferase (phosphate hydrolysing, 2-carboxy-2-oxoethyl-forming), EC 2.5.1.54, 4.1.2.15
   H2O + D-erythrose 4-phosphate(2-) + phosphoenolpyruvate <-> 7-phospho-2-dehydro-3-deoxy-D-arabino-heptonate + phosphate  (intracellular)
   Genes: PSJM300_06140 or PSJM300_06210 or PSJM300_11515

27. 2-Dehydro-3-deoxy-D-arabino-heptonate 7-phosphate phosphate-lyase (cyclyzing), EC 4.2.3.4, 4.6.1.3
   (-)-3-dehydroquinate + phosphate <-> 7-phospho-2-dehydro-3-deoxy-D-arabino-heptonate  (intracellular)
   Genes: PSJM300_02735

28. N-(5-Phospho-D-ribosyl)anthranilate:pyrophosphate phosphoribosyl-transferase, EC 2.4.2.18
   anthranilate + 5-phosphoribosyl diphosphate <-> diphosphate(3-) + N-(5-phosphonato-beta-D-ribosyl)anthranilate  (intracellular)
   Genes: PSJM300_03375

29. N-(5-Phospho-beta-D-ribosyl)anthranilate ketol-isomerase, EC 5.3.1.24
   N-(5-phosphonato-beta-D-ribosyl)anthranilate <-> 1-(2-carboxylatophenylamino)-1-deoxy-D-ribulose 5-phosphate(3-)  (intracellular)
   Genes: PSJM300_07000

30. 3-Dehydroquinate hydro-lyase, EC 4.2.1.10
   H2O + 3-Dehydroshikimate <-> (-)-3-dehydroquinate  (intracellular)
   Genes: PSJM300_04260

Subsystem: Phenylalanine, tyrosine and tryptophan biosynthesis